iCHO2441 (HamedRst/GEM-engine): Transport, Endoplasmic Reticular
Organism: an organism or community that the file does not name
106 reactions and 20 genes.
The model file names no subsystems; reactions are grouped by the subsystem or pathway that their identifiers have in BiGG, VMH, KEGG or MetaCyc, so a group may be only a fragment of its pathway.

- 11-deoxycortisol [cytosol] ⇌ 11-deoxycortisol [endoplasmic reticulum]. 11-deoxycortisol intracellular transport, no gene assigned.
- 11-deoxycorticosterone [cytosol] ⇌ 11-deoxycorticosterone [endoplasmic reticulum]. 11-deoxycorticosterone intracellular transport, no gene assigned.
- 5alpha-Dihydrotestosterone glucuronide [cytosol] ⇌ 5alpha-Dihydrotestosterone glucuronide [endoplasmic reticulum]. glucuronidated compound transport, no gene assigned.
- 17beta-hydroxy-5alpha-androstan-3-one [endoplasmic reticulum] ⇌ 17beta-hydroxy-5alpha-androstan-3-one [cytosol]. 5 alpha dihydrotesterone intracellular transport, no gene assigned.
- 6 beta hydroxy testosterone [cytosol] ⇌ 6 beta hydroxy testosterone [endoplasmic reticulum]. hydroxylated testosterone transport, no gene assigned.
- cholesta-5,7-dien-3beta-ol [endoplasmic reticulum] ⇌ cholesta-5,7-dien-3beta-ol [cytosol]. cholesterol precursor intracellular transport, no gene assigned.
- Acetyl-CoA [cytosol] ⇌ Acetyl-CoA [endoplasmic reticulum]. acetyl-coa transport, encoded by 100756415.
- 3alpha-hydroxy-5beta-androstan-17-one 3-glucosiduronic acid [cytosol] ⇌ 3alpha-hydroxy-5beta-androstan-17-one 3-glucosiduronic acid [endoplasmic reticulum]. glucuronidated compound transport, no gene assigned.
- S-Adenosyl-L-homocysteine [cytosol] ⇌ S-Adenosyl-L-homocysteine [endoplasmic reticulum]. S-Adenosyl-L-homocysteine intracellular diffusion, no gene assigned.
- S-Adenosyl-L-methionine [cytosol] ⇌ S-Adenosyl-L-methionine [endoplasmic reticulum]. S-Adenosyl-L-methionine intracellular diffusion, no gene assigned.
- androsterone 3-glucosiduronic acid [cytosol] ⇌ androsterone 3-glucosiduronic acid [endoplasmic reticulum]. glucuronidated compound transport (ER), no gene assigned.
- androsterone [endoplasmic reticulum] ⇌ androsterone [cytosol]. androsterone intracellular transport, no gene assigned.
- arachidonate [cytosol] ⇌ arachidonate [endoplasmic reticulum]. intracellular transport, no gene assigned.
- bis(beta-glucosyluronate)bilirubin [cytosol] ⇌ bis(beta-glucosyluronate)bilirubin [endoplasmic reticulum]. glucuronidated compound transport, no gene assigned.
- bilirubin(2-) [cytosol] ⇌ bilirubin(2-) [endoplasmic reticulum]. lipid, flip-flop intracellular transport, no gene assigned.
- benzoate [cytosol] ⇌ benzoate [endoplasmic reticulum]. Benzene transporter, endoplasmic reticulum, no gene assigned.
- H2O [cytosol] + ATP(4-) [cytosol] + 2 calcium(2+) [cytosol] → ADP(3-) [cytosol] + phosphate [cytosol] + H+ [endoplasmic reticulum] + 2 calcium(2+) [endoplasmic reticulum]. Calcium ATPase, endoplasmic reticulum, encoded by 100756356.
- ATP(4-) [cytosol] + ADP(3-) [endoplasmic reticulum] ⇌ ADP(3-) [cytosol] + ATP(4-) [endoplasmic reticulum]. ADP/ATP transporter, endoplasmic reticulum (EC 2.7.4.6), no gene assigned.
- ATP(4-) [cytosol] + AMP(2-) [endoplasmic reticulum] ⇌ AMP(2-) [cytosol] + ATP(4-) [endoplasmic reticulum]. AMP/ATP transporter, endoplasmic reticulum, no gene assigned.
- AMP(2-) [cytosol] ⇌ AMP(2-) [endoplasmic reticulum]. AMP transporter, endoplasmic reticulum, no gene assigned.
- ATP(4-) [endoplasmic reticulum] + H2O [endoplasmic reticulum] + 20-Hydroxyeicosatetraenoic acid;20-HETE [endoplasmic reticulum] → ADP(3-) [endoplasmic reticulum] + H+ [endoplasmic reticulum] + phosphate [endoplasmic reticulum] + 20-Hydroxyeicosatetraenoic acid;20-HETE [cytosol]. Transport of W-Hydroxyl Arachidonic Acid, Intracellular, no gene assigned.
- phosphate [cytosol] + Diphosphate(3-) [cytosol] + Carbamoyl phosphate [cytosol] ⇌ Carbamoyl phosphate [endoplasmic reticulum] + Diphosphate(3-) [endoplasmic reticulum] + phosphate [endoplasmic reticulum]. carbamoyl phosphate transport, endoplasmic reticulum, no gene assigned.
- Diphosphate(3-) [cytosol] ⇌ Diphosphate(3-) [endoplasmic reticulum]. Diphosphate transporter, endoplasmic reticulum, no gene assigned.
- N-acylsphingosine [cytosol] ⇌ N-acylsphingosine [endoplasmic reticulum]. ceramide transport protein, encoded by 100689038.
- D-glucosyl-N-acylsphingosine [cytosol] ⇌ D-glucosyl-N-acylsphingosine [endoplasmic reticulum]. ceramide transport protein, encoded by 100689038.
- Choline [endoplasmic reticulum] ⇌ Choline [cytosol]. choline intracellular transport, no gene assigned.
- cholesterol [endoplasmic reticulum] ⇌ cholesterol [cytosol]. transport of cholesterol into the cytosol, no gene assigned.
- CO2 [cytosol] ⇌ CO2 [endoplasmic reticulum]. CO2 endoplasmic reticular transport via diffusion, no gene assigned.
- CoA [cytosol] ⇌ CoA [endoplasmic reticulum]. COA transporter, endoplasmic reticulum, no gene assigned.
- cortisol [cytosol] ⇌ cortisol [endoplasmic reticulum]. cortisol intracellular transport, no gene assigned.
- diglyceride [endoplasmic reticulum] → diglyceride [cytosol]. diacylglycerol ER export, no gene assigned.
- 3beta-hydroxyandrost-5-en-17-one [endoplasmic reticulum] ⇌ 3beta-hydroxyandrost-5-en-17-one [cytosol]. Dehydroepiandrosterone transport, no gene assigned.
- hydroxylated ebastine [endoplasmic reticulum] ⇌ hydroxylated ebastine [cytosol]. xenobiotic transport, no gene assigned.
- Ebastine c [endoplasmic reticulum] ⇌ Ebastine c [cytosol]. xenobiotic transport, no gene assigned.
- 17beta-estradiol 3-glucosiduronic acid [cytosol] ⇌ 17beta-estradiol 3-glucosiduronic acid [endoplasmic reticulum]. glucuronidated compound transport, no gene assigned.
- Estradiol c [endoplasmic reticulum] ⇌ Estradiol c [cytosol]. estradiol intracellular transport, no gene assigned.
- 16-Glucuronide-estriol [cytosol] ⇌ 16-Glucuronide-estriol [endoplasmic reticulum]. glucuronidated compound transport, no gene assigned.
- Estriol c [endoplasmic reticulum] ⇌ Estriol c [cytosol]. estriol intracellular transport, no gene assigned.
- estrone 3-glucosiduronic acid [cytosol] ⇌ estrone 3-glucosiduronic acid [endoplasmic reticulum]. glucuronidated compound transport, no gene assigned.
- Estrone cytosol [endoplasmic reticulum] ⇌ Estrone cytosol [cytosol]. estrone intracellular transport, no gene assigned.
- FADH2 [cytosol] → FADH2 [endoplasmic reticulum]. FADH2 transporter, endoplasmic reticulum, no gene assigned.
- FAD [endoplasmic reticulum] → FAD [cytosol]. FAD transporter, endoplasmic reticulum, no gene assigned.
- Formate [cytosol] ⇌ Formate [endoplasmic reticulum]. FOR transporter, endoplasmic reticulum, no gene assigned.
- Farnesyl diphosphate [cytosol] ⇌ Farnesyl diphosphate [endoplasmic reticulum]. transport of Farnesyl diphosphate into the endoplasmic reticulum, no gene assigned.
- D-Glucose 6-phosphate [cytosol] + phosphate [endoplasmic reticulum] ⇌ phosphate [cytosol] + D-Glucose 6-phosphate [endoplasmic reticulum]. glucose 6-phosphate, inorganic phosphate antiport, endoplasmic reticular transport, encoded by 100765147 or 100758396 or 100755431.
- D-Glucose 6-phosphate [cytosol] ⇌ D-Glucose 6-phosphate [endoplasmic reticulum]. glucose 6-phosphate endoplasmic reticular transport via diffusion, encoded by 100770346.
- glucosaminyl-acylphosphatidylinositol [cytosol] → glucosaminyl-acylphosphatidylinositol [endoplasmic reticulum]. glucosaminyl-acylphosphatidylinositol ER flippase, no gene assigned.
- D-glucurono-6,3-lactone [cytosol] ⇌ D-glucurono-6,3-lactone [endoplasmic reticulum]. D-glucurono-6,3-lactone transport, endoplasmic reticulum, no gene assigned.
- D-glucose [cytosol] ⇌ D-glucose [endoplasmic reticulum]. glucose transport, endoplasmic reticulum, no gene assigned.
- D-glucuronate [cytosol] → D-glucuronate [endoplasmic reticulum]. glucuronate endoplasmic reticular transport, no gene assigned.
- L-glutamate(1-) [cytosol] ⇌ L-glutamate(1-) [endoplasmic reticulum]. intracellular transport, no gene assigned.
- Reduced glutathione [cytosol] ⇌ Reduced glutathione [endoplasmic reticulum]. glutathione transport via diffusion, no gene assigned.
- L-gulono-1,4-lactone [cytosol] → L-gulono-1,4-lactone [endoplasmic reticulum]. gulonolactone endoplasmic reticular transport, no gene assigned.
- L-gulonate [endoplasmic reticulum] → L-gulonate [cytosol]. L-gulonate endoplasmic reticular export, no gene assigned.
- Hydrogen peroxide [cytosol] ⇌ Hydrogen peroxide [endoplasmic reticulum]. Hydrogen peroxide transport, endoplasmic reticulum, no gene assigned.
- H2O [cytosol] ⇌ H2O [endoplasmic reticulum]. H2O endoplasmic reticulum transport, encoded by 100773918 or 100768567.
- Hexadecanoate (n-C16:0) [endoplasmic reticulum] ⇌ Hexadecanoate (n-C16:0) [cytosol]. palmitate ER export, no gene assigned.
- 4,17 dihydroxy estradiol [cytosol] ⇌ 4,17 dihydroxy estradiol [endoplasmic reticulum]. hydroxylated estrogen derivative transport, no gene assigned.
- 2 5(S)-HPETE(1-) [cytosol] ⇌ 2 5(S)-HPETE(1-) [endoplasmic reticulum]. transport of 5-HPETE into the enterocytes, encoded by 100769104 or 100754164 or 100761139 or 100760812 or 100762553 or 100767370 or 100752143.
- H+ [cytosol] ⇌ H+ [endoplasmic reticulum]. H transporter, endoplasmic reticulum, no gene assigned.
- Isopentenyl diphosphate [endoplasmic reticulum] ⇌ Isopentenyl diphosphate [cytosol]. Isopentenyl diphosphate transport (ER), no gene assigned.
- leukotriene A4(1-) [cytosol] ⇌ leukotriene A4(1-) [endoplasmic reticulum]. leukotriene intracellular transport, no gene assigned.
- leukotriene B4(1-) [cytosol] ⇌ leukotriene B4(1-) [endoplasmic reticulum]. leukotriene intracellular transport, no gene assigned.
- leukotriene D4(1-) [cytosol] ⇌ leukotriene D4(1-) [endoplasmic reticulum]. leukotriene intracellular transport, no gene assigned.
- D-Mannose [endoplasmic reticulum] → D-Mannose [cytosol]. mannose efflux from endoplasmic reticulum, no gene assigned.
- methanol [cytosol] ⇌ methanol [endoplasmic reticulum]. Methanol transporter, endoplasmic reticulum, no gene assigned.
- NADH(2-) [cytosol] → NADH(2-) [endoplasmic reticulum]. NADH transporter, endoplasmic reticulum, no gene assigned.
- NADPH(-4) [cytosol] → NADPH(-4) [endoplasmic reticulum]. NADPH transporter, endoplasmic reticulum, no gene assigned.
- NADP(-3) [endoplasmic reticulum] → NADP(-3) [cytosol]. NADP transporter, endoplasmic reticulum, no gene assigned.
- NAD(1-) [endoplasmic reticulum] → NAD(1-) [cytosol]. NAD transporter, endoplasmic reticulum, no gene assigned.
- O2 [cytosol] ⇌ O2 [endoplasmic reticulum]. O2 transport, endoplasmic reticulum, no gene assigned.
- 2 octadecenoate (n-C18:1); cis-9-Octadecenoate [cytosol] ⇌ 2 octadecenoate (n-C18:1); cis-9-Octadecenoate [endoplasmic reticulum]. Transport of octadecenoyl coA into the enterocytes, encoded by 100769104 or 100754164 or 100761139 or 100760812 or 100762553 or 100767370 or 100752143.
- phosphatidate(2-) [cytosol] ⇌ phosphatidate(2-) [endoplasmic reticulum]. phosphatidate scramblase, no gene assigned.
- Phosphatidylcholine [cytosol] ⇌ Phosphatidylcholine [endoplasmic reticulum]. phosphatidylcholine scramblase, no gene assigned.
- phosphatidylethanolamine [cytosol] ⇌ phosphatidylethanolamine [endoplasmic reticulum]. phosphatidylethanolamine scramblase, no gene assigned.
- phosphate [endoplasmic reticulum] ⇌ phosphate [cytosol]. phosphate transport, endoplasmic reticulum, encoded by 100758396.
- pregnenolone [cytosol] ⇌ pregnenolone [endoplasmic reticulum]. pregnenolone intracellular transport, no gene assigned.
- prostaglandin I2(1-) [cytosol] ⇌ prostaglandin I2(1-) [endoplasmic reticulum]. Prostaglandin I2 transport (ER), no gene assigned.
- 13-cis-retinoyl glucuronide [endoplasmic reticulum] → 13-cis-retinoyl glucuronide [cytosol]. retinoyl glucuronide efflux (13-cis) from ER, no gene assigned.
- 13-cis-retinoyl glucuronide [cytosol] → 13-cis-retinoyl glucuronide [extracellular space]. retinoyl glucuronide efflux (13-cis), no gene assigned.
- retinoyl glucuronide; all-trans-Retinoyl-beta-glucuronide [endoplasmic reticulum] → retinoyl glucuronide; all-trans-Retinoyl-beta-glucuronide [cytosol]. retinoyl glucuronide efflux from ER, no gene assigned.
- all-trans-retinoate [cytosol] → all-trans-retinoate [endoplasmic reticulum]. retinoic acid transport in ER, no gene assigned.
- 13-cis-retinoate [cytosol] → 13-cis-retinoate [endoplasmic reticulum]. retinoic acid transport in ER (13-cis), no gene assigned.
- sphinganine(1+) [endoplasmic reticulum] ⇌ sphinganine(1+) [cytosol]. sphinganine intracellular transport, no gene assigned.
- sphingosine(1+) [cytosol] ⇌ sphingosine(1+) [endoplasmic reticulum]. sphingosine intracellular transport, no gene assigned.
- sphingosine 1-phosphate(1-) [cytosol] ⇌ sphingosine 1-phosphate(1-) [endoplasmic reticulum]. sphingosine-1-phosphate transport, encoded by 100766250 or 100758091 or 100757800.
- N6,N6,N6-Trimethyl-L-lysine [endoplasmic reticulum] → N6,N6,N6-Trimethyl-L-lysine [cytosol]. trimethyl-L-lysine transport (ER to cytosol), no gene assigned.
- testosterone 3-glucosiduronic acid [cytosol] ⇌ testosterone 3-glucosiduronic acid [endoplasmic reticulum]. glucuronidated compound transport, no gene assigned.
- testosterone [endoplasmic reticulum] ⇌ testosterone [cytosol]. testosterone intracellular transport, no gene assigned.
- thromboxane A2(1-) [cytosol] ⇌ thromboxane A2(1-) [endoplasmic reticulum]. thromboxane A2 intracellular transport, no gene assigned.
- 5beta-cholestane-3alpha,7alpha-diol [cytosol] ⇌ 5beta-cholestane-3alpha,7alpha-diol [endoplasmic reticulum]. lipid, flip-flop intracellular transport, no gene assigned.
- 7alpha-hydroxycholest-4-en-3-one [cytosol] ⇌ 7alpha-hydroxycholest-4-en-3-one [endoplasmic reticulum]. lipid, flip-flop intracellular transport, no gene assigned.
- 7alpha,12alpha-Dihydroxycholest-4-en-3-one [cytosol] ⇌ 7alpha,12alpha-Dihydroxycholest-4-en-3-one [endoplasmic reticulum]. lipid, flip-flop intracellular transport, no gene assigned.
- (24S)-7alpha,24-dihydroxycholesterol [endoplasmic reticulum] ⇌ (24S)-7alpha,24-dihydroxycholesterol [cytosol]. 24 trihydroxy cholesterol transport, no gene assigned.
- 7alpha,25-dihydroxycholesterol [endoplasmic reticulum] ⇌ 7alpha,25-dihydroxycholesterol [cytosol]. 25 trihydroxy cholesterol transport, no gene assigned.
- 7alpha,26-dihydroxycholesterol [endoplasmic reticulum] ⇌ 7alpha,26-dihydroxycholesterol [cytosol]. 27 trihydroxy cholesterol transport, no gene assigned.
- 5beta-cholestane-3alpha,7alpha,12alpha-triol [cytosol] ⇌ 5beta-cholestane-3alpha,7alpha,12alpha-triol [endoplasmic reticulum]. lipid, flip-flop intracellular transport, no gene assigned.
- w hydroxy testosterone; 19-Hydroxytestosterone [cytosol] ⇌ w hydroxy testosterone; 19-Hydroxytestosterone [endoplasmic reticulum]. w hydroxy testosterone transport, no gene assigned.
- mono(glucosyluronic acid)bilirubin [cytosol] ⇌ Bilirubin monoglucuronide [endoplasmic reticulum]. glucuronidated compound transport, no gene assigned.
- cocaine [cytosol] ⇌ cocaine [endoplasmic reticulum]. Transport of Cocaine, Endoplasmic Reticulum, no gene assigned.
- Ammonium [endoplasmic reticulum] ⇌ Ammonium [cytosol]. Ammonia Er Transport, Diffusion, no gene assigned.
- UMP(2-) [cytosol] + UDP-alpha-D-glucuronate(3-) [endoplasmic reticulum] ⇌ UDP-alpha-D-glucuronate(3-) [cytosol] + UMP(2-) [endoplasmic reticulum]. UDPGlcA endoplasmic reticulum transport via UMP antiport, encoded by 100751278.
- UDPglucose [cytosol] + UMP(2-) [endoplasmic reticulum] ⇌ UMP(2-) [cytosol] + UDPglucose [endoplasmic reticulum]. UDP-Glc endoplasmic reticulum transport via CMP antiport, no gene assigned.
- UMP(2-) [endoplasmic reticulum] + UDP-alpha-D-xylose(2-) [cytosol] ⇌ UMP(2-) [cytosol] + UDP-alpha-D-xylose(2-) [endoplasmic reticulum]. UDP-Xyl endoplasmic reticular transport via CMP antiport, no gene assigned.
- UMP(2-) [endoplasmic reticulum] + UDP-N-acetyl-D-galactosamine(2-) [cytosol] ⇌ UMP(2-) [cytosol] + UDP-N-acetyl-D-galactosamine(2-) [endoplasmic reticulum]. UDP-GalNAc endoplasmic reticulum transport via CMP antiport, encoded by 100751278.
- UMP(2-) [cytosol] ⇌ UMP(2-) [endoplasmic reticulum]. UMP transport (ER), no gene assigned.